455434.6 (emmamglass/PATHGENN): Nicotinate and nicotinamide metabolism
Organism: Treponema pallidum subsp. pallidum SS14
13 reactions and 12 genes.
The model file names no subsystems; reactions are grouped by the subsystem or pathway that their identifiers have in BiGG, VMH, KEGG or MetaCyc, so a group may be only a fragment of its pathway.
The model names genes by KEGG entries, such as mul:MUL_3692. These are probably homologs, not this organism's own genes.

1. Atp:Nicotinamide-Nucleotide Adenylyltransferase, Nucleus, EC 2.7.7.1, 2.7.7.18
   Nicotinamide ribonucleotide + ATP ⇌ NAD + PPi  (cytosol)
   Genes: mul:MUL_3692 or tpk:JO40_10465 or tpa:TP_0741

2. Atp:Nicotinamide-Nucleotide Adenylyltransferase, Nucleus, EC 2.7.7.1, 2.7.7.18
   Nicotinate ribonucleotide + ATP → PPi + Deamido-NAD  (cytosol)
   Genes: mul:MUL_3692 or tpk:JO40_10465 or tpa:TP_0741

3. Nad(+) Synthase (Glutamine-Hydrolysing), EC 6.3.5.1
   H2O + ATP + L-Glutamine + Deamido-NAD → NAD + PPi + AMP + L-Glutamate + 2 H+  (cytosol)
   Genes: tph:TPChic_0780

4. Rxnbwi-19.X, EC 2.7.1.23
   ATP + NAD ⇌ NADP + ADP + H+  (cytosol)
   Genes: tpa:TP_0441

5. Nicotinamide ribonucleotide phosphohydrolase, EC 3.1.3.5
   H2O + Nicotinamide ribonucleotide ⇌ N-Ribosylnicotinamide + Phosphate  (cytosol)
   Genes: sfh:SFHH103_02859 or tpa:TP_0104 or tpw:TPANIC_0419

6. N-Ribosylnicotinamide:orthophosphate ribosyltransferase, EC 2.4.2.1
   Phosphate + N-Ribosylnicotinamide ⇌ H+ + Nicotinamide + Ribose 1-phosphate  (cytosol)
   Genes: tpa:TP_0734

7. Nicotinamidase, EC 3.5.1.19, 3.5.1.4
   Nicotinamide + H2O ⇌ Niacin + NH3  (cytosol)
   Genes: tpw:TPANIC_0696

8. nicotinate:NADP+ 6-oxidoreductase (hydroxylating), EC 1.17.1.5
   H2O + NADP + Niacin ⇌ 6-Hydroxynicotinate + NADPH + H+  (cytosol)
   Genes: ag:ABC88397

9. Nicotinate Phosphoribosyltransferase, EC 2.4.2.11
   PPi + Nicotinate ribonucleotide ⇌ PRPP + Niacin  (cytosol)
   Genes: tpa:TP_0628

10. Nicotinate D-ribonucleoside:orthophosphate ribosyltransferase, EC 2.4.2.1
   Nicotinate D-ribonucleoside + Phosphate ⇌ H+ + Niacin + Ribose 1-phosphate  (cytosol)
   Genes: tpa:TP_0734

11. Nicotinate D-ribonucleotide phosphohydrolase, EC 3.1.3.5
   H2O + Nicotinate ribonucleotide → Nicotinate D-ribonucleoside + Phosphate  (cytosol)
   Genes: sfh:SFHH103_02859 or tpa:TP_0104 or tpw:TPANIC_0419

12. Nicotinate Mononucleotide Pyrophosphorylase (Carboxylating), EC 2.4.2.19
   CO2 + PPi + Nicotinate ribonucleotide → H+ + PRPP + Quinolinate  (cytosol)

13. Glycerone Phosphate:Iminosuccinate Alkyltransferase (Cyclizing), EC 2.5.1.72
   Quinolinate + 2 H2O + Phosphate + H+ → Iminoaspartate + Glycerone-phosphate  (cytosol)